Oxidative phosphorylation - Arthrobacter sp. ATA002
KEGG pathway arta00190
Organism: Arthrobacter sp. ATA002 (Prokaryotes > Bacteria > Actinomycetota > Arthrobacter)
Genes are placed on KEGG's reference pathway by orthology. The organism may not use every step.
Only part of this genome's gene assignments is listed here.
Class: Metabolism > Energy metabolism

Reactions
- Succinate + Quinone => Fumarate + Hydroquinone. Quinone + Succinate <=> Hydroquinone + Fumarate (R02164, EC 1.3.5.1). Catalysed by succinate dehydrogenase flavoprotein subunit: sdhA (OL239_15555); succinate dehydrogenase cytochrome b subunit: sdhC (OL239_15545).

Other genes on the map
- cydB (OL239_12955): cytochrome bd ubiquinol oxidase subunit II [K00426; EC 7.1.1.7]
- atpB (OL239_06475): F-type H+-transporting ATPase subunit a [K02108]
- OL239_06480: F0F1 ATP synthase subunit C [K02110]
- atpA (OL239_06495): F-type H+/Na+-transporting ATPase subunit alpha [K02111; EC 7.1.2.2, 7.2.2.1]
- OL239_06510: F0F1 ATP synthase subunit epsilon [K02114]
- OL239_12590: ATP synthase subunit C [K02124]
- ctaD (OL239_08950): cytochrome c oxidase subunit I [K02274; EC 7.1.1.9]
- ctaD (OL239_18460): cytochrome c oxidase subunit I [K02274; EC 7.1.1.9]
- coxB (OL239_08945): cytochrome c oxidase subunit II [K02275; EC 7.1.1.9]
- OL239_08975: Rieske 2Fe-2S domain-containing protein [K03890; EC 7.1.1.8]

Modules complete in this genome
- Succinate dehydrogenase, prokaryotes (M00149)
- Cytochrome c oxidase, prokaryotes (M00155)
